# Pyrimidine metabolism - Staphylococcus epidermidis PM221
KEGG pathway sepp00240
Organism: Staphylococcus epidermidis PM221 (Prokaryotes > Bacteria > Bacilli > Staphylococcus)
Genes are placed on KEGG's reference pathway by orthology. The organism may not use every step.
Class: Metabolism > Nucleotide metabolism

Pyrimidine deoxyribonucleotide biosynthesis, UDP => dTTP (module M00938, complete in this genome):
Step 1: UDP => dUDP. dUDP + Thioredoxin disulfide + H2O <=> Thioredoxin + UDP (R02018, EC 1.17.4.1). Catalysed by ribonucleoside-diphosphate reductase alpha chain: SEB_00430; ribonucleoside-diphosphate reductase beta chain: SEB_00431.
Step 2: dUDP <=> dUTP. ATP + dUDP <=> ADP + dUTP (R02331, EC 2.7.4.6). Catalysed by nucleoside-diphosphate kinase: SEB_01180.
Step 3: dUTP => dUMP. dUTP + H2O <=> dUMP + Diphosphate (R02100, EC 3.6.1.23). Catalysed by dUTP diphosphatase: SEB_00557, SEB_00983.
Step 4: dUMP => dTMP. dUMP + 5,10-Methylenetetrahydrofolate <=> Dihydrofolate + dTMP (R02101, EC 2.1.1.45). Catalysed by thymidylate synthase: SEB_01145.
Step 5: dTMP => dTDP. ATP + dTMP <=> ADP + dTDP (R02094, EC 2.7.4.9). Catalysed by dTMP kinase: SEB_02296.
Step 6: dTDP <=> dTTP. ATP + dTDP <=> ADP + dTTP (R02093, EC 2.7.4.6). Catalysed by nucleoside-diphosphate kinase: SEB_01180.

Pyrimidine ribonucleotide biosynthesis, UMP => UDP/UTP,CDP/CTP (module M00052, complete in this genome):
Step 1: UMP <=> UDP. ATP + UMP <=> ADP + UDP (R00158, EC 2.7.4.22). Catalysed by uridylate kinase: SEB_00914.
Step 2: UDP <=> UTP. ATP + UDP <=> ADP + UTP (R00156, EC 2.7.4.6). Catalysed by nucleoside-diphosphate kinase: SEB_01180.
Step 3: UTP => CTP. ATP + UTP + Ammonia <=> ADP + Orthophosphate + CTP (R00571, EC 6.3.4.2). Catalysed by CTP synthase: SEB_01736. Alternatively: ATP + UTP + L-Glutamine + H2O <=> ADP + Orthophosphate + CTP + L-Glutamate (R00573, EC 6.3.4.2). Catalysed by CTP synthase: SEB_01736.
Step 4: CTP <=> CDP. ATP + CDP <=> ADP + CTP (R00570, EC 2.7.4.6). Catalysed by nucleoside-diphosphate kinase: SEB_01180.

Deoxyribonucleotide biosynthesis, ADP/GDP/CDP/UDP => dATP/dGTP/dCTP/dUTP (module M00053, complete in this genome):
Step 1: ADP => dADP. dADP + Thioredoxin disulfide + H2O <=> Thioredoxin + ADP (R02017, EC 1.17.4.1). Catalysed by ribonucleoside-diphosphate reductase alpha chain: SEB_00430; ribonucleoside-diphosphate reductase beta chain: SEB_00431.
Step 2: dADP => dATP. ATP + dADP <=> ADP + dATP (R01137, EC 2.7.4.6). Catalysed by nucleoside-diphosphate kinase: SEB_01180.
Step 3: New starting compound: GDP => dGDP. dGDP + Thioredoxin disulfide + H2O <=> GDP + Thioredoxin (R02019, EC 1.17.4.1). Catalysed by ribonucleoside-diphosphate reductase alpha chain: SEB_00430; ribonucleoside-diphosphate reductase beta chain: SEB_00431.
Step 4: dGDP => dGTP. ATP + dGDP <=> ADP + dGTP (R01857, EC 2.7.4.6). Catalysed by nucleoside-diphosphate kinase: SEB_01180.
Step 5: New starting compound: CDP => dCDP. dCDP + Thioredoxin disulfide + H2O <=> Thioredoxin + CDP (R02024, EC 1.17.4.1). Catalysed by ribonucleoside-diphosphate reductase alpha chain: SEB_00430; ribonucleoside-diphosphate reductase beta chain: SEB_00431.
Step 6: dCDP <=> dCTP. ATP + dCDP <=> ADP + dCTP (R02326, EC 2.7.4.6). Catalysed by nucleoside-diphosphate kinase: SEB_01180.
Step 7: New starting compound: UDP => dUDP. Reaction R02018 (SEB_00430, SEB_00431), as in step 1 of module M00938.
Step 8: dUDP <=> dUTP. Reaction R02331 (SEB_01180), as in step 2 of module M00938.

De novo pyrimidine biosynthesis, glutamine (+ PRPP) => UMP (module M00051, partly present):
Step 1: L-Glutamine => Carbamoyl phosphate. 2 ATP + L-Glutamine + HCO3- + H2O <=> 2 ADP + Orthophosphate + L-Glutamate + Carbamoyl phosphate (R00575, EC 6.3.5.5). Catalysed by carbamoyl-phosphate synthase large subunit: SEB_00858; carbamoyl-phosphate synthase small subunit: SEB_00857.
Step 2: Carbamoyl phosphate => N-Carbamoyl-L-aspartate. Carbamoyl phosphate + L-Aspartate <=> Orthophosphate + N-Carbamoyl-L-aspartate (R01397, EC 2.1.3.2). Catalysed by aspartate carbamoyltransferase catalytic subunit: SEB_00855.
Step 3: N-Carbamoyl-L-aspartate <=> (S)-Dihydroorotate. (S)-Dihydroorotate + H2O <=> N-Carbamoyl-L-aspartate (R01993, EC 3.5.2.3). Catalysed by dihydroorotase: SEB_00856.
Step 4: (S)-Dihydroorotate <=> Orotate. (S)-Dihydroorotate + Fumarate <=> Orotate + Succinate (R01867, EC 1.3.98.1). Catalysed by dihydroorotate dehydrogenase (fumarate): SEB_02136.
Step 5: Orotate + 5-Phospho-alpha-D-ribose 1-diphosphate <=> Orotidine 5'-phosphate. Orotidine 5'-phosphate + Diphosphate <=> Orotate + 5-Phospho-alpha-D-ribose 1-diphosphate (R01870, EC 2.4.2.10). Catalysed by orotate phosphoribosyltransferase: SEB_00860.
Step 6: Orotidine 5'-phosphate => UMP. Orotidine 5'-phosphate <=> UMP + CO2 (R00965, EC 4.1.1.23). Catalysed by orotidine-5'-phosphate decarboxylase: SEB_00859.

Further reactions:
  Uracil => UMP. UMP + Diphosphate <=> Uracil + 5-Phospho-alpha-D-ribose 1-diphosphate (R00966, EC 2.4.2.9). Catalysed by uracil phosphoribosyltransferase: SEB_01721; pyrimidine operon attenuation protein / uracil phosphoribosyltransferase: SEB_00853.
  Uridine => UMP. ATP + Uridine <=> ADP + UMP (R00964, EC 2.7.1.48). Catalysed by uridine kinase: SEB_01316.
  Uridine => UMP. UTP + Uridine <=> UDP + UMP (R00967). Catalysed by uridine kinase: SEB_01316.
  Uridine => UMP. GTP + Uridine <=> GDP + UMP (R00968, EC 2.7.1.48). Catalysed by uridine kinase: SEB_01316.
  Uridine => UMP. ITP + Uridine <=> IDP + UMP (R00970). Catalysed by uridine kinase: SEB_01316.
  Uridine <=> Uracil. Uridine + Orthophosphate <=> Uracil + alpha-D-Ribose 1-phosphate (R01876, EC 2.4.2.2). Catalysed by pyrimidine-nucleoside phosphorylase: SEB_01746.
  Uridine => UMP. dGTP + Uridine <=> dGDP + UMP (R01880). Catalysed by uridine kinase: SEB_01316.
  Uridine => UMP. dTTP + Uridine <=> dTDP + UMP (R02097). Catalysed by uridine kinase: SEB_01316.
  Uridine => UMP. dCTP + Uridine <=> dCDP + UMP (R02327). Catalysed by uridine kinase: SEB_01316.
  Uridine => UMP. dUTP + Uridine <=> dUDP + UMP (R02332). Catalysed by uridine kinase: SEB_01316.
  dUMP => dUDP. ATP + dUMP <=> ADP + dUDP (R02098, EC 2.7.4.9). Catalysed by dTMP kinase: SEB_02296.
  Deoxyuridine => dUMP. ATP + Deoxyuridine <=> ADP + dUMP (R02099, EC 2.7.1.21). Catalysed by thymidine kinase: SEB_01728.
  Deoxyuridine <=> Uracil. Deoxyuridine + Orthophosphate <=> Uracil + 2-Deoxy-D-ribose 1-phosphate (R02484, EC 2.4.2.2). Catalysed by pyrimidine-nucleoside phosphorylase: SEB_01746.
  Thymidine => dTMP. ATP + Thymidine <=> ADP + dTMP (R01567, EC 2.7.1.21). Catalysed by thymidine kinase: SEB_01728.
  Thymidine <=> Thymine + 2-Deoxy-D-ribose 1-phosphate. Thymidine + Orthophosphate <=> Thymine + 2-Deoxy-D-ribose 1-phosphate (R01570, EC 2.4.2.2). Catalysed by pyrimidine-nucleoside phosphorylase: SEB_01746.
  UTP => dUTP. UTP + Formate <=> dUTP + CO2 + H2O (R11635, EC 1.1.98.6). Catalysed by ribonucleoside-triphosphate reductase (formate): SEB_02174.
  Cytosine <=> Cytidine. Cytidine + Orthophosphate <=> Cytosine + alpha-D-Ribose 1-phosphate (R02296, EC 2.4.2.2). Catalysed by pyrimidine-nucleoside phosphorylase: SEB_01746.
  Cytidine => CMP. ATP + Cytidine <=> ADP + CMP (R00513, EC 2.7.1.48). Catalysed by uridine kinase: SEB_01316.
  Cytidine => CMP. UTP + Cytidine <=> UDP + CMP (R00516). Catalysed by uridine kinase: SEB_01316.
  CMP <=> CDP. ATP + CMP <=> ADP + CDP (R00512, EC 2.7.4.25). Catalysed by CMP/dCMP kinase: SEB_01188.
  dCMP => dUMP. dCMP + H2O <=> dUMP + Ammonia (R01663, EC 3.5.4.12). Catalysed by dCMP deaminase: dCMP (SEB_01297).
  Deoxycytidine => dCMP. ATP + Deoxycytidine <=> ADP + dCMP (R01666, EC 2.7.1.74). Catalysed by deoxyadenosine/deoxycytidine kinase: SEB_00248.
  dCMP <=> dCDP. ATP + dCMP <=> ADP + dCDP (R01665, EC 2.7.4.25). Catalysed by CMP/dCMP kinase: SEB_01188.
  2'-Deoxy-5-hydroxymethylcytidine-5'-diphosphate => 2'-Deoxy-5-hydroxymethylcytidine-5'-triphosphate. 2'-Deoxy-5-hydroxymethylcytidine-5'-diphosphate + ATP <=> 2'-Deoxy-5-hydroxymethylcytidine-5'-triphosphate + ADP (R00139, EC 2.7.4.6). Catalysed by nucleoside-diphosphate kinase: SEB_01180.
  Deoxycytidine => Deoxyuridine. Deoxycytidine + H2O <=> Deoxyuridine + Ammonia (R02485, EC 3.5.4.5). Catalysed by cytidine deaminase: SEB_01275.
  Cytidine => CMP. GTP + Cytidine <=> GDP + CMP (R00517, EC 2.7.1.48). Catalysed by uridine kinase: SEB_01316.
  Cytidine => CMP. dATP + Cytidine <=> dADP + CMP (R01548). Catalysed by uridine kinase: SEB_01316.
  Cytidine => Uridine. Cytidine + H2O <=> Uridine + Ammonia (R01878, EC 3.5.4.5). Catalysed by cytidine deaminase: SEB_01275.
  Cytidine => CMP. dGTP + Cytidine <=> dGDP + CMP (R02091). Catalysed by uridine kinase: SEB_01316.
  Cytidine => CMP. dCTP + Cytidine <=> dCDP + CMP (R02371). Catalysed by uridine kinase: SEB_01316.
  Cytidine => CMP. dUTP + Cytidine <=> dUDP + CMP (R02372). Catalysed by uridine kinase: SEB_01316.
  CTP => dCTP. CTP + Formate <=> dCTP + CO2 + H2O (R11636, EC 1.1.98.6). Catalysed by ribonucleoside-triphosphate reductase (formate): SEB_02174.
  2',3'-Cyclic UMP => 3'-UMP. 2',3'-Cyclic UMP + H2O <=> 3'-UMP (R03538, EC 3.1.4.16). Catalysed by 2',3'-cyclic-nucleotide 2'-phosphodiesterase / 3'-nucleotidase: SEB_02255; 2',3'-cyclic-nucleotide 2'-phosphodiesterase: SEB_00944.
  3'-UMP => Uridine. 3'-UMP + H2O <=> Uridine + Orthophosphate (R01877, EC 3.1.3.6). Catalysed by 2',3'-cyclic-nucleotide 2'-phosphodiesterase / 3'-nucleotidase: SEB_02255.
  2',3'-Cyclic CMP => 3'-CMP. 2',3'-Cyclic CMP + H2O <=> 3'-CMP (R03929, EC 3.1.4.16). Catalysed by 2',3'-cyclic-nucleotide 2'-phosphodiesterase / 3'-nucleotidase: SEB_02255; 2',3'-cyclic-nucleotide 2'-phosphodiesterase: SEB_00944.
  3'-CMP => Cytidine. 3'-CMP + H2O <=> Cytidine + Orthophosphate (R02370, EC 3.1.3.6). Catalysed by 2',3'-cyclic-nucleotide 2'-phosphodiesterase / 3'-nucleotidase: SEB_02255.

Modules complete in this genome:
  Pyrimidine ribonucleotide biosynthesis, UMP => UDP/UTP,CDP/CTP (M00052)
  Deoxyribonucleotide biosynthesis, ADP/GDP/CDP/UDP => dATP/dGTP/dCTP/dUTP (M00053)
  Pyrimidine deoxyribonucleotide biosynthesis, UDP => dTTP (M00938)
